aerobic_state (tracykuper/mimics): Exchange
Organism: Pseudomonas aeruginosa UCBPP-PA14
29 reactions.

Boundary reactions, default, leaves the system: Acetate; Glycine; Na+; NH3; PPi; Urea.

Boundary reactions, default, enters the system: D-Glucose; Fe2+; H2O; L-Arginine; L-Cysteine; L-Histidine; L-Isoleucine; L-Leucine; L-Lysine; L-Methionine; L-Phenylalanine; L-Proline; L-Threonine; L-Tyrosine; L-Valine; O2.

Boundary reactions, default, both ways: H+; L-Alanine; L-Aspartate; L-Glutamate; L-Serine; L-Tryptophan; Ornithine.